AGORA2 Staphylococcus aureus subsp aureus Mu50: Tetrahydrobiopterin metabolism
Organism: Staphylococcus aureus subsp aureus Mu50
3 reactions and 2 genes.

1. 6, 7-Dihydropteridine Reductase (DHPR), EC 1.5.1.34
   6,7-dihydrobiopterin + H+ + NADH -> NAD+ + 5,6,7,8-tetrahydrobiopterin  (cytosol)
   Genes: SAV_RS13765
   MetaNetX MNXR97436

2. GTP Cyclohydrolase I (GTPCI), EC 3.5.4.16
   GTP + H2O -> 7,8-dihydroneopterin 3-triphosphate(4-) + Formate + H+  (cytosol)
   Genes: 158878.14.572_2.peg
   Rhea 17476; KEGG R00424; MetaNetX MNXR100453

3. NADPH:6, 7-Dihydropteridine Oxidoreductase Ec:1.5.1.34 (r0398)
   6,7-dihydrobiopterin + H+ + NADPH -> NADP+ + 5,6,7,8-tetrahydrobiopterin  (cytosol)
   Genes: SAV_RS13765
   MetaNetX MNXR105334

Genes: SAV_RS13765, 158878.14.572_2.peg